28131.7 (emmamglass/Bacterial_Pathogens_GENRE_Database): Monoterpenoid biosynthesis
Organism: Prevotella intermedia
3 reactions and 1 gene.
The model file names no subsystems; reactions are grouped by the subsystem or pathway that their identifiers have in BiGG, VMH, KEGG or MetaCyc, so a group may be only a fragment of its pathway.

1. (-)-Limonene,NADPH:oxygen oxidoreductase (6-hydroxylating), EC 1.14.13.48
   Limonene + NADPH + O2 + H+ => (-)-trans-Carveol + H2O + NADP  (cytosol)
   Genes: ag:AAC25032

2. Carveol Dehydrogenase, EC 1.1.1.243
   NADP + (-)-trans-Carveol <=> Carvol + NADPH + H+  (cytosol)
   Genes: ag:AAC25032

3. (-)-Limonene,NADPH:oxygen oxidoreductase (7-hydroxylating), EC 1.14.13.49
   NADPH + O2 + H+ + Limonene => Perillyl alcohol + H2O + NADP  (cytosol)
   Genes: ag:AAC25032